ArabidopsisCoreModel (emilpaulitz/PCM): genome-scale metabolic model of Arabidopsis thaliana
File night_apc_trin.xml in the GitHub repository emilpaulitz/PCM.

The model has 1960 reactions, 1154 metabolites and 1038 genes. Metabolites by compartment: chloroplast 652, cytosol 183, chloroplastMembrane 101, plastoglobuli 96, mitochondrion 72, peroxisome 36, outerChloroplastEnvelopeMembrane 12, intermembraneSpace 1, thylakoidLumen 1.

Subsystems (reactions, genes):
- lipid remodeling, cold stress: 264, 4
- SLIME pseudo reaction: 210, 0
- transport: 197, 10
- export: 164, 0
- Reactions with no subsystem: 104, 112
- fatty acid synthesis: 44, 32
- import: 38, 0
- galactolipid synthesis, prokaryotic pathway: 38, 10
- Carotenoid metabolism: 24, 9
- exchange: 23, 0
- porphyrin and chlorophyll metabolism: 22, 19
- nucleotide metabolism: 18, 16
- Aminoacyl-tRNA biosynthesis,Aminoacyl-tRNA biosynthesis: 16, 14
- galactolipid synthesis, eukaryotic pathway: 14, 8
- photorespiration: 10, 20
- proline synthesis: 10, 7
- Histidine metabolism,MetaCyc:L-histidine biosynthesis: 10, 11
- pyruvate metabolism: 8, 12
- Cysteine and methionine metabolism,: 8, 5
- pseudo reaction: 7, 0
- Phenylalanine, tyrosine and tryptophan biosynthesis,MetaCyc:L-tryptophan biosynthesis: 6, 16
- Selenocompound metabolism: 6, 4
- Riboflavin metabolism: 6, 7
- Carotenoid metabolism,: 6, 5
- starch degradation,Starch and sucrose metabolism: 6, 10
- Vitamin B6 metabolism,MetaCyc:pyridoxal 5'-phosphate salvage II (plants),MetaCyc:pyridoxal 5'-phosphate salvage I: 6, 2
- Ubiquinone and other terpenoid-quinone biosynthesis,MetaCyc:vitamin E biosynthesis (tocopherols): 6, 4
- pyruvate decarboxylation: 5, 10
- tricarboxylic acid cycle: 5, 14
- glutamate degradation: 5, 9
- Exchange and demand reactions: 5, 0
- Starch and sucrose metabolism: 5, 4
- Riboflavin metabolism,MetaCyc:flavin biosynthesis I (bacteria and plants): 5, 6
- diacylglycerol synthesis, chloroplast: 5, 5
- Purine metabolism,: 5, 6
- Aminoacyl-tRNA biosynthesis: 5, 0
- Phylloquinone biosynthesis: 5, 0
- transport,MetaCyc:serotonin and melatonin biosynthesis II: 5, 0
- sucrose synthesis: 4, 4
- gluconeogenesis, glycolysis: 4, 9
- tricarboxylic acid cycle, glyoxylate cycle: 4, 7
- aspartate synthesis: 4, 8
- cysteine synthesis: 4, 11
- glutamate synthesis: 4, 5
- proline degradation: 4, 3
- biomass reaction: 4, 0
- Pyruvate metabolism,: 4, 1
- Purine metabolism,Nucleotide metabolism,: 4, 4
- MetaCyc:pentose phosphate pathway (oxidative branch) I,Pentose phosphate pathway: 4, 7
- Valine, leucine and isoleucine biosynthesis,2-Oxocarboxylic acid metabolism,MetaCyc:L-leucine biosynthesis: 4, 5
- terpenoid backbone biosynthesis,: 4, 1
- porphyrin and chlorophyll metabolism,MetaCyc:tetrapyrrole biosynthesis I (from glutamate): 4, 5
- Arginine and proline metabolism,2-Oxocarboxylic acid metabolism,MetaCyc:L-arginine biosynthesis II (acetyl cycle),MetaCyc:L-ornithine biosynthesis I: 4, 6
- fatty acid synthesis,MetaCyc:palmitate biosynthesis II (type II fatty acid synthase),MetaCyc:palmitate biosynthesis III: 4, 3
- glycerophospholipid metabolism: 4, 10
- phosphatidylglycerol synthesis, chloroplast: 4, 7
- lipid remodeling, heat shock stress: 4, 1
- terpenoid backbone biosynthesis, MEP/DOXP pathway,terpenoid backbone biosynthesis,MetaCyc:methylerythritol phosphate pathway I,MetaCyc:methylerythritol phosphate pathway II: 4, 5
- cytokinin biosynthesis: 4, 1
- Valine, leucine and isoleucine biosynthesis,C5-Branched dibasic acid metabolism,2-Oxocarboxylic acid metabolism,: 4, 3
- Ubiquinone and other terpenoid-quinone biosynthesis,Phylloquinone biosynthesis,MetaCyc:2-carboxy-1,4-naphthoquinol biosynthesis,MetaCyc:1,4-dihydroxy-2-naphthoate biosynthesis II (plants): 4, 1
- Diterpenoid biosynthesis,: 4, 0
- Strigol biosynthesis: 4, 2
- MetaCyc:vitamin E biosynthesis (tocotrienols): 4, 2
- sucrose synthesis, gluconeogenesis, glycolysis: 3, 8
- sucrose degradation: 3, 9
- cellulose synthesis: 3, 10
- gluconeogenesis: 3, 9
- glycolysis: 3, 14
- oxidative phosphorylation: 3, 47
- ADN salvage: 3, 8
- methionine synthesis: 3, 8
- GMP synthesis: 3, 4
- UMP synthesis: 3, 2
- 2-Oxocarboxylic acid metabolism,: 3, 6
- Purine metabolism,Nucleotide metabolism,MetaCyc:guanosine ribonucleotides de novo biosynthesis: 3, 5
- Alanine, aspartate and glutamate metabolism: 3, 6
- Water-water cycle: 3, 20
- Calvin-Benson cycle,Oxidative phosphate pentose cycle: 3, 4
- Calvin-Benson cycle,MetaCyc:Calvin-Benson-Bassham cycle: 3, 7
- Purine metabolism,MetaCyc:inosine-5'-phosphate biosynthesis II: 3, 4
- photorespiration,MetaCyc:photorespiration III,MetaCyc:photorespiration I: 3, 8
- Shikimate Pathway,MetaCyc:chorismate biosynthesis from 3-dehydroquinate: 3, 4
- Phenylalanine, tyrosine and tryptophan biosynthesis,MetaCyc:L-phenylalanine biosynthesis II,MetaCyc:L-tyrosine biosynthesis II: 3, 2
- porphyrin and chlorophyll metabolism,MetaCyc:3,8-divinyl-chlorophyllide a biosynthesis I (aerobic, light-dependent),MetaCyc:heme b biosynthesis I (aerobic): 3, 6
- lysine synthesis,MetaCyc:L-lysine biosynthesis VI: 3, 5
- starch synthesis,Starch and sucrose metabolism: 3, 4
- sulfolipid synthesis, prokaryotic pathway: 3, 4
- Redox cofactors: 3, 2
- cytokinin biosynthesis,MetaCyc:trans-zeatin biosynthesis: 3, 5
- import,import: 3, 0
- Thiamine metabolism,MetaCyc:thiamine diphosphate biosynthesis IV (eukaryotes): 3, 1
- MetaCyc:phytyl diphosphate biosynthesis: 3, 10
- Ubiquinone and other terpenoid-quinone biosynthesis,MetaCyc:phylloquinol biosynthesis: 3, 3
- Pyrimidine metabolism,Pantothenate and CoA biosynthesis,MetaCyc:uracil degradation I (reductive): 3, 1
- Pyrimidine metabolism,Nucleotide metabolism: 3, 0
- Thiamine metabolism,: 3, 0
- Strigol biosynthesis,MetaCyc:5-deoxystrigol biosynthesis: 3, 3
- chlorophyll degradation: 3, 2
- 5'-Deoxyadenosine salvage: 3, 1
- starch degradation: 2, 3
- trehalose synthesis: 2, 13
- photorespiration, glycine synthesis: 2, 3
- pyrophosphate recycling: 2, 8
- THF recycling: 2, 3
- nitrate assimilation: 2, 2
- alanine synthesis: 2, 5
- glutamine synthesis: 2, 5
- glycine synthesis: 2, 6
- methionine synthesis, THF recycling: 2, 4
- maintenance: 2, 0
- Starch and sucrose metabolism,: 2, 2
- Lightreactions,: 2, 8
- Nucleotide metabolism,Pyrimidine metabolism,MetaCyc:UTP and CTP de novo biosynthesis,MetaCyc:pyrimidine ribonucleotides interconversion: 2, 5
- Pyruvate metabolism: 2, 2
- Arginine and proline metabolism,MetaCyc:L-Ndelta-acetylornithine biosynthesis,MetaCyc:L-citrulline biosynthesis,MetaCyc:L-ornithine biosynthesis II,MetaCyc:L-proline biosynthesis I (from L-glutamate): 2, 2
- Glyoxylate and dicarboxylate metabolism,2-Oxocarboxylic acid metabolism,MetaCyc:TCA cycle variation V (plant),MetaCyc:nitrogen remobilization from senescing leaves,MetaCyc:TCA cycle II (plants and fungi),MetaCyc:glyoxylate cycle: 2, 5
- Glycine, serine and threonine metabolism,2-Oxocarboxylic acid metabolism,Cysteine and methionine metabolism,Lysine biosynthesis,MetaCyc:L-lysine biosynthesis VI,MetaCyc:L-homoserine biosynthesis: 2, 5
- Nicotinate and nicotinamide metabolism,MetaCyc:NAD de novo biosynthesis I: 2, 1
- Glutathione metabolism,MetaCyc:glutathione biosynthesis,MetaCyc:gamma-glutamyl cycle (plant pathway): 2, 2
- Propanoate metabolism: 2, 2
- Calvin-Benson cycle,MetaCyc:sucrose biosynthesis I (from photosynthesis),MetaCyc:glycolysis I (from glucose 6-phosphate),MetaCyc:Calvin-Benson-Bassham cycle,MetaCyc:glycolysis IV,MetaCyc:gluconeogenesis I,MetaCyc:glycolysis II (from fructose 6-phosphate): 2, 6
- Alanine, aspartate and glutamate metabolism,Arginine and proline metabolism,MetaCyc:L-arginine biosynthesis II (acetyl cycle),MetaCyc:urea cycle,MetaCyc:L-arginine biosynthesis I (via L-ornithine): 2, 2
- Cysteine and methionine metabolism,MetaCyc:homocysteine and cysteine interconversion: 2, 1
- 2-Oxocarboxylic acid metabolism: 2, 4
- Glycine, serine and threonine metabolism,Cysteine and methionine metabolism,MetaCyc:L-serine biosynthesis I: 2, 5
- Shikimate Pathway,MetaCyc:3-dehydroquinate biosynthesis I: 2, 4
- Lysine biosynthesis,MetaCyc:L-lysine biosynthesis VI: 2, 2
- Selenocompound metabolism,MetaCyc:seleno-amino acid biosynthesis (plants): 2, 3
- Carotenoid metabolism,MetaCyc:beta-carotene biosynthesis: 2, 1
- Lysine biosynthesis: 2, 2
- Valine, leucine and isoleucine biosynthesis,2-Oxocarboxylic acid metabolism: 2, 1
- Valine, leucine and isoleucine biosynthesis,2-Oxocarboxylic acid metabolism,MetaCyc:L-isoleucine biosynthesis I (from threonine): 2, 2
- terpenoid backbone biosynthesis,MetaCyc:methylerythritol phosphate pathway II: 2, 1
- Carotenoid metabolism,MetaCyc:violaxanthin, antheraxanthin and zeaxanthin interconversion: 2, 1
- ABA precursors,MetaCyc:neoxanthin biosynthesis: 2, 2
- Thiamine metabolism: 2, 1
- Carotenoid metabolism,MetaCyc:zeaxanthin biosynthesis: 2, 2
- Lightreactions: 2, 26
- photorespiration,transport: 2, 0
- IMP synthesis: 2, 2
- Cysteine and methionine metabolism: 2, 1
- IMP synthesis,MetaCyc:5-aminoimidazole ribonucleotide biosynthesis I: 2, 2
- IMP synthesis,MetaCyc:inosine-5'-phosphate biosynthesis II: 2, 2
- Lightreactions,Water-water cycle: 2, 44
- NAD synthesis,MetaCyc:NAD de novo biosynthesis I: 2, 2
- Calvin-Benson cycle,MetaCyc:Calvin-Benson-Bassham cycle,MetaCyc:Rubisco shunt: 2, 6
- lysophosphatidic acid synthesis, chloroplast: 2, 4
- phosphatidic acid synthesis, chloroplast: 2, 1
- sulfolipid synthesis, eukaryotic pathway: 2, 3
- oxylipin metabolism,MetaCyc:jasmonic acid biosynthesis: 2, 5
- transport,THF biosynthesis: 2, 0
- THF biosynthesis,MetaCyc:tetrahydrofolate biosynthesis II,MetaCyc:4-aminobenzoate biosynthesis I: 2, 8
- THF biosynthesis: 2, 2
- Sulfur metabolism,: 2, 1
- Pyrimidine metabolism,Nucleotide metabolism,MetaCyc:pyrimidine ribonucleosides salvage I: 2, 2
- Pyrimidine metabolism,Nucleotide metabolism,: 2, 2
- glycerolipid metabolism: 2, 1
- Cysteine and methionine metabolism,Sulfur metabolism,: 2, 0
- Glycine, serine and threonine metabolism: 2, 2
- Pyrimidine metabolism,Nucleotide metabolism,MetaCyc:pyrimidine deoxyribonucleosides salvage: 2, 0
- Ubiquinone and other terpenoid-quinone biosynthesis,MetaCyc:vitamin E biosynthesis (tocotrienols): 2, 1
- Plastoquinone biosynthesis: 2, 2
- Porphyrin metabolism,MetaCyc:phytochromobilin biosynthesis: 2, 1
- Diterpenoid biosynthesis,MetaCyc:ent-kaurene biosynthesis I: 2, 2
- MetaCyc:L-methionine biosynthesis II,MetaCyc:D-serine degradation: 2, 0
- Galactose metabolism: 2, 0
- Purine metabolism,Nucleotide metabolism: 2, 0
- Pyrimidine metabolism,Nucleotide metabolism,MetaCyc:UTP and CTP dephosphorylation I: 2, 0
- Pentose phosphate pathway: 2, 0
- Nicotinate and nicotinamide metabolism,MetaCyc:NAD salvage pathway V (PNC V cycle),MetaCyc:NAD salvage (plants): 2, 0
- Pyrimidine metabolism,Nucleotide metabolism,MetaCyc:pyrimidine deoxyribonucleotides de novo biosynthesis II: 2, 0
- Pyrimidine metabolism,MetaCyc:pseudouridine degradation: 2, 0
- Starch and sucrose metabolism,MetaCyc:sucrose biosynthesis II,MetaCyc:sucrose biosynthesis I (from photosynthesis): 2, 0
- Nicotinate and nicotinamide metabolism,MetaCyc:NAD salvage pathway V (PNC V cycle),MetaCyc:NAD salvage (plants),MetaCyc:NAD de novo biosynthesis I: 2, 0
- Vitamin B6 metabolism: 2, 2
- exchange,Selenocompound metabolism: 2, 0
- transport,Selenocompound metabolism: 2, 0
- MetaCyc:thiazole component of thiamine diphosphate biosynthesis III,Thiamine metabolism: 2, 1
- starch degradation, sucrose degradation: 1, 1
- sucrose synthesis, sucrose degradation, gluconeogenesis: 1, 2
- sucrose synthesis, sucrose degradation: 1, 3
- sucrose synthesis, sucrose degradation, pyrophosphate recycling: 1, 2
- pyruvate decarboxylation, tricarboxylic acid cycle: 1, 2
- tricarboxylic acid cycle, oxidative phosphorylation: 1, 12
- actyl-coenzyme A synthesis: 1, 5
- TRX recycling: 1, 3
- carbon fixation: 1, 8
- arginine synthesis, IMP synthesis, AMP synthesis: 1, 1
- asparagine synthesis, lysine synthesis, methionine synthesis: 1, 3
- serine racemization: 1, 1
- CTP synthesis: 1, 5
- Glycolysis / Gluconeogenesis,Pyruvate metabolism,MetaCyc:L-valine biosynthesis: 1, 1
- Glyoxylate and dicarboxylate metabolism,Nitrogen metabolism,MetaCyc:glutamate-glutamine shuttle,MetaCyc:L-glutamate biosynthesis V,MetaCyc:Inorganic Nitrogen Assimilation,MetaCyc:nitrogen remobilization from senescing leaves,MetaCyc:ammonia assimilation cycle II: 1, 3
- Alanine, aspartate and glutamate metabolism,Nitrogen metabolism,MetaCyc:L-glutamate biosynthesis IV,MetaCyc:Inorganic Nitrogen Assimilation,MetaCyc:ammonia assimilation cycle I: 1, 1
- Water-water cycle,: 1, 1
- Alanine, aspartate and glutamate metabolism,Nitrogen metabolism,: 1, 1
- Glutathione metabolism,MetaCyc:glutathione-peroxide redox reactions: 1, 1
- Purine metabolism,Nucleotide metabolism,MetaCyc:adenosine ribonucleotides de novo biosynthesis: 1, 1
- Calvin-Benson cycle,Glycolysis / Gluconeogenesis,Pyruvate metabolism,MetaCyc:nitrogen remobilization from senescing leaves: 1, 1
- Calvin-Benson cycle,Pyruvate metabolism,MetaCyc:gluconeogenesis I: 1, 1
- Glycine, serine and threonine metabolism,MetaCyc:glycine degradation: 1, 1
- Glyoxylate and dicarboxylate metabolism,Glycolysis / Gluconeogenesis,MetaCyc:ethanol degradation II: 1, 2
- Alanine, aspartate and glutamate metabolism,Arginine and proline metabolism,MetaCyc:L-citrulline biosynthesis,MetaCyc:L-glutamine degradation I: 1, 4
- Alanine, aspartate and glutamate metabolism,Calvin-Benson cycle,Arginine and proline metabolism,2-Oxocarboxylic acid metabolism,MetaCyc:L-alanine biosynthesis II,MetaCyc:L-alanine degradation II (to D-lactate),MetaCyc:L-alanine degradation III: 1, 4
- Glutathione metabolism,2-Oxocarboxylic acid metabolism: 1, 1
- Water-water cycle,MetaCyc:superoxide radicals degradation,MetaCyc:reactive oxygen species degradation: 1, 2
- photorespiration,MetaCyc:malate-oxaloacetate shuttle II,MetaCyc:glyoxylate cycle,MetaCyc:TCA cycle variation V (plant),MetaCyc:gluconeogenesis I,MetaCyc:malate-oxaloacetate shuttle I,MetaCyc:TCA cycle II (plants and fungi): 1, 1
- Calvin-Benson cycle,Pyruvate metabolism,MetaCyc:malate-oxaloacetate shuttle II: 1, 1
- Alanine, aspartate and glutamate metabolism,Calvin-Benson cycle,Arginine and proline metabolism,2-Oxocarboxylic acid metabolism,MetaCyc:L-aspartate biosynthesis,MetaCyc:L-aspartate degradation I: 1, 2
- Glyoxylate and dicarboxylate metabolism,: 1, 1
- Nucleotide metabolism,Pyrimidine metabolism,MetaCyc:CMP phosphorylation,MetaCyc:pyrimidine ribonucleotides interconversion: 1, 4
- Glycine, serine and threonine metabolism,MetaCyc:L-serine biosynthesis I: 1, 1
- Cysteine and methionine metabolism,Sulfur metabolism,MetaCyc:L-cysteine biosynthesis I,MetaCyc:seleno-amino acid biosynthesis (plants): 1, 2
- Glycolysis / Gluconeogenesis,MetaCyc:glycolysis I (from glucose 6-phosphate),MetaCyc:glycolysis IV,MetaCyc:Rubisco shunt,MetaCyc:gluconeogenesis I,MetaCyc:glycolysis II (from fructose 6-phosphate): 1, 1
- 2-Oxocarboxylic acid metabolism,Phenylalanine, tyrosine and tryptophan biosynthesis,MetaCyc:L-phenylalanine degradation III: 1, 2
- Phenylalanine, tyrosine and tryptophan biosynthesis,MetaCyc:L-tyrosine biosynthesis II: 1, 2
- Glycolysis / Gluconeogenesis,Pentose phosphate pathway,Fructose and mannose metabolism,MetaCyc:glycolysis I (from glucose 6-phosphate),MetaCyc:glycolysis IV,MetaCyc:glycolysis II (from fructose 6-phosphate): 1, 2
- Calvin-Benson cycle,MetaCyc:sucrose biosynthesis I (from photosynthesis),MetaCyc:glycolysis I (from glucose 6-phosphate),MetaCyc:Calvin-Benson-Bassham cycle,MetaCyc:gluconeogenesis I,MetaCyc:glycolysis II (from fructose 6-phosphate): 1, 1
- glycerophospholipid metabolism,MetaCyc:glycerol-3-phosphate shuttle: 1, 2
- Cysteine and methionine metabolism,Sulfur metabolism,MetaCyc:L-cysteine biosynthesis I: 1, 2
- MetaCyc:beta-alanine biosynthesis II: 1, 2
- Glycolysis / Gluconeogenesis,Galactose metabolism: 1, 1
- Phenylalanine, tyrosine and tryptophan biosynthesis: 1, 7
- Valine, leucine and isoleucine biosynthesis,Glycine, serine and threonine metabolism,: 1, 1
- Calvin-Benson cycle,Glycolysis / Gluconeogenesis,Fructose and mannose metabolism,Inositol phosphate metabolism,MetaCyc:glycolysis I (from glucose 6-phosphate),MetaCyc:Calvin-Benson-Bassham cycle,MetaCyc:glycolysis IV,MetaCyc:gluconeogenesis I,MetaCyc:glycolysis II (from fructose 6-phosphate): 1, 1
- Calvin-Benson cycle,MetaCyc:sucrose biosynthesis I (from photosynthesis),MetaCyc:glycolysis I (from glucose 6-phosphate),MetaCyc:glycolysis IV,MetaCyc:gluconeogenesis I,MetaCyc:glycolysis II (from fructose 6-phosphate): 1, 2
- Calvin-Benson cycle,MetaCyc:Calvin-Benson-Bassham cycle,MetaCyc:Rubisco shunt,MetaCyc:pentose phosphate pathway (non-oxidative branch) I,Pentose phosphate pathway: 1, 2
- Alanine, aspartate and glutamate metabolism,Purine metabolism,MetaCyc:5-aminoimidazole ribonucleotide biosynthesis I: 1, 3
- Alanine, aspartate and glutamate metabolism,Purine metabolism,Nucleotide metabolism,MetaCyc:adenosine ribonucleotides de novo biosynthesis: 1, 2
- Valine, leucine and isoleucine biosynthesis,2-Oxocarboxylic acid metabolism,Valine, leucine and isoleucine degradation,Glucosinolate biosynthesis,MetaCyc:L-leucine degradation I,MetaCyc:L-leucine biosynthesis: 1, 2
- terpenoid backbone biosynthesis,MetaCyc:methylerythritol phosphate pathway I,MetaCyc:methylerythritol phosphate pathway II,MetaCyc:mevalonate pathway I (eukaryotes and bacteria): 1, 2
- Purine metabolism,Nucleotide metabolism,MetaCyc:adenosine deoxyribonucleotides de novo biosynthesis I,MetaCyc:purine deoxyribonucleosides salvage: 1, 4
- Lightreactions,MetaCyc:photosynthesis light reactions I (plastocyanin): 1, 2
- Valine, leucine and isoleucine biosynthesis,Pyruvate metabolism,2-Oxocarboxylic acid metabolism,MetaCyc:L-leucine biosynthesis: 1, 4
- Valine, leucine and isoleucine biosynthesis,Pantothenate and CoA biosynthesis,2-Oxocarboxylic acid metabolism,Valine, leucine and isoleucine degradation,Glucosinolate biosynthesis,MetaCyc:L-valine biosynthesis,MetaCyc:L-valine degradation I: 1, 2
- Phenylalanine, tyrosine and tryptophan biosynthesis,MetaCyc:L-phenylalanine biosynthesis III (cytosolic, plants): 1, 6
- Nitrogen metabolism,MetaCyc:L-citrulline degradation: 1, 2
- Alanine, aspartate and glutamate metabolism,Pyrimidine metabolism,MetaCyc:UMP biosynthesis I: 1, 1
- Arginine and proline metabolism,MetaCyc:L-citrulline biosynthesis,MetaCyc:L-citrulline degradation,MetaCyc:urea cycle,MetaCyc:L-arginine biosynthesis II (acetyl cycle),MetaCyc:ornithine-citrulline shuttle,MetaCyc:L-arginine biosynthesis I (via L-ornithine): 1, 1
- Glycine, serine and threonine metabolism,MetaCyc:L-threonine biosynthesis: 1, 2
- Glycolysis / Gluconeogenesis,Glycine, serine and threonine metabolism,MetaCyc:glycolysis I (from glucose 6-phosphate),MetaCyc:glycolysis IV,MetaCyc:Rubisco shunt,MetaCyc:gluconeogenesis I,MetaCyc:glycolysis II (from fructose 6-phosphate): 1, 2
- Oxidative phosphate pentose cycle,MetaCyc:Calvin-Benson-Bassham cycle,MetaCyc:Rubisco shunt,MetaCyc:pentose phosphate pathway (non-oxidative branch) I,Pentose phosphate pathway: 1, 1
- fatty acid synthesis,Fatty acid metabolism: 1, 1
- Glycine, serine and threonine metabolism,Cysteine and methionine metabolism,Lysine biosynthesis,: 1, 2
- Glycine, serine and threonine metabolism,Cysteine and methionine metabolism,Lysine biosynthesis: 1, 2
- Glyoxylate and dicarboxylate metabolism,2-Oxocarboxylic acid metabolism: 1, 3
- Valine, leucine and isoleucine biosynthesis,2-Oxocarboxylic acid metabolism,Valine, leucine and isoleucine degradation,Glucosinolate biosynthesis,MetaCyc:L-isoleucine degradation I,MetaCyc:L-isoleucine biosynthesis I (from threonine): 1, 2
- Arginine and proline metabolism,2-Oxocarboxylic acid metabolism,MetaCyc:L-arginine biosynthesis II (acetyl cycle): 1, 1
- Glycine, serine and threonine metabolism,Phenylalanine, tyrosine and tryptophan biosynthesis,: 1, 3
- Oxidative phosphate pentose cycle: 1, 4
- Oxidative phosphate pentose cycle,: 1, 1
- Oxidative phosphate pentose cycle,MetaCyc:sucrose biosynthesis I (from photosynthesis),MetaCyc:glycolysis I (from glucose 6-phosphate),MetaCyc:sucrose biosynthesis II,MetaCyc:GDP-mannose biosynthesis,MetaCyc:UDP-N-acetyl-D-glucosamine biosynthesis II,MetaCyc:gluconeogenesis I,MetaCyc:starch biosynthesis,MetaCyc:sucrose degradation II (sucrose synthase),MetaCyc:sucrose degradation III (sucrose invertase),Starch and sucrose metabolism: 1, 1
- MetaCyc:L-valine biosynthesis: 1, 1
- Shikimate Pathway,MetaCyc:chorismate biosynthesis from 3-dehydroquinate,MetaCyc:gallate biosynthesis: 1, 1
- Arginine and proline metabolism,MetaCyc:L-citrulline biosynthesis,MetaCyc:L-arginine degradation VI (arginase 2 pathway),MetaCyc:L-proline biosynthesis I (from L-glutamate),MetaCyc:L-proline degradation I,MetaCyc:L-Ndelta-acetylornithine biosynthesis,MetaCyc:L-proline biosynthesis III (from L-ornithine): 1, 0
- Cysteine and methionine metabolism,MetaCyc:L-methionine biosynthesis II,MetaCyc:S-adenosyl-L-methionine salvage II: 1, 3
- Pantothenate and CoA biosynthesis,MetaCyc:L-valine biosynthesis: 1, 1
- Valine, leucine and isoleucine biosynthesis,Pantothenate and CoA biosynthesis,2-Oxocarboxylic acid metabolism,MetaCyc:L-valine biosynthesis: 1, 1
- Valine, leucine and isoleucine biosynthesis,2-Oxocarboxylic acid metabolism,: 1, 1
- terpenoid backbone biosynthesis,MetaCyc:methylerythritol phosphate pathway I,MetaCyc:methylerythritol phosphate pathway II: 1, 1
- ABA precursors,MetaCyc:abscisic acid biosynthesis: 1, 2
- MetaCyc:urea cycle: 1, 2
- Oxidative phosphate pentose cycle,MetaCyc:Rubisco shunt,MetaCyc:pentose phosphate pathway (non-oxidative branch) I,Pentose phosphate pathway: 1, 1